One subsystem of Path2Models BMID000000141507, a genome-scale metabolic model of Sulfolobus islandicus (strain M.16.4 / Kamchatka #3): 16 reactions and 41 genes.
The model assigns no subsystems; reactions are grouped by the KEGG pathway of their KEGG reaction, so a group may be only a fragment of its pathway. Arrows are two-way because the pipeline did not curate directions.

1. acetyl-CoA:acetoacetyl-CoA C-acetyltransferase (thioester-hydrolysing, carboxymethyl-forming), EC 2.3.3.10, 4.1.3.5
   H(+) + CoA + (3S)-3-hydroxy-3-methylglutaryl-CoA(5-) <-> acetoacetyl-CoA(4-) + H2O + acetyl-CoA(4-)  (intracellular)
   Genes: M164_RS07865 [M164_1584]

2. Acetyl-CoA:acetyl-CoA C-acetyltransferase, EC 2.3.1.16, 2.3.1.9
   CoA + acetoacetyl-CoA(4-) <-> 2 acetyl-CoA(4-)  (intracellular)
   Genes: M164_RS00950 [M164_0192] or M164_RS01510 [M164_0305] or M164_RS03460 [M164_0705] or M164_RS03465 [M164_0706] or M164_RS04175 [M164_0846] or M164_RS12190 [M164_2440] or M164_RS13335 [M164_2672]

3. (R)-Methylmalonyl-CoA CoA-carbonylmutase, EC 5.4.99.2
   succinyl-CoA(5-) <-> (R)-methylmalonyl-CoA(5-)  (intracellular)
   Genes: M164_RS00375 [M164_0076] or M164_RS01155 [M164_0234]

4. Methylmalonyl-CoA epimerase, EC 5.1.99.1
   (R)-methylmalonyl-CoA(5-) <-> (S)-methylmalonyl-CoA(5-)  (intracellular)
   Genes: mce [M164_0235]

5. Propanoyl-CoA:carbon-dioxide ligase (ADP-forming), EC 6.4.1.3
   H(+) + (S)-methylmalonyl-CoA(5-) + ADP + phosphate <-> ATP + bicarbonate + propionyl-CoA(4-)  (intracellular)
   Genes: M164_RS01340 [M164_0270] or M164_RS01345 [M164_0271] or M164_RS01350 [M164_0272]

6. (S)-Methylmalonate semialdehyde:NAD+ oxidoreductase (CoA-propanoylating), EC 1.2.1.27
   CoA + NAD(+) + (S)-methylmalonate semialdehyde <-> NADH(2-) + CO(2) + propionyl-CoA(4-)  (intracellular)
   Genes: M164_RS02000 [M164_0410]

7. R07603, EC 1.2.4.4
   2 H(+) + (S)-3-methyl-2-oxovalerate + Thiamine diphosphate <-> CO(2) + 2-Methyl-1-hydroxybutyl-TPP  (intracellular)
   Genes: M164_RS04230 [M164_0857] or M164_RS05360 [M164_1095] or M164_RS13620 [M164_2728]

8. R07604, EC 1.2.4.4
   H(+) + [Dihydrolipoyllysine-residue (2-methylpropanoyl)transferase] S-(2-methylbutanoyl)dihydrolipoyllysine + Thiamine diphosphate <-> 2-Methyl-1-hydroxybutyl-TPP + Enzyme N6-(lipoyl)lysine  (intracellular)
   Genes: M164_RS04230 [M164_0857] or M164_RS05360 [M164_1095] or M164_RS13620 [M164_2728]

9. enzyme N6-(dihydrolipoyl)lysine:NAD+ oxidoreductase, EC 1.8.1.4
   H(+) + NADH(2-) + Enzyme N6-(lipoyl)lysine <-> dihydrolipoylprotein + NAD(+)  (intracellular)
   Genes: M164_RS04230 [M164_0857] or M164_RS05360 [M164_1095] or M164_RS13620 [M164_2728] or M164_RS12385 [M164_2478] or M164_RS12390 [M164_2479] or M164_RS04235 [M164_0858] or M164_RS04240 [M164_0859] or M164_RS04250 [M164_0861] or M164_RS12610 [M164_2524] or M164_RS01795 [M164_0364] or M164_RS01800 [M164_0365] or M164_RS01930 [M164_0395] or M164_RS01935 [M164_0396] or M164_RS01940 [M164_0397] or M164_RS01945 [M164_0398] or M164_RS12735 [M164_2550] or M164_RS12740 [M164_2551] or M164_RS12745 [M164_2552] or porB [M164_2553] or M164_RS01805 [M164_2843]

10. (S)-2-methylbutanoyl-CoA:enzyme N6-(dihydrolipoyl)lysine S-(2-methylbutanoyl)transferase, EC 2.3.1.168
   dihydrolipoylprotein + 2-methylbutanoyl-CoA <-> CoA + [Dihydrolipoyllysine-residue (2-methylpropanoyl)transferase] S-(2-methylbutanoyl)dihydrolipoyllysine  (intracellular)
   Genes: M164_RS04230 [M164_0857] or M164_RS05360 [M164_1095] or M164_RS13620 [M164_2728]

11. (S)-Methylmalonate semialdehyde:NAD+ oxidoreductase, EC 1.2.1.3
   H2O + NAD(+) + (S)-methylmalonate semialdehyde <-> 2 H(+) + NADH(2-) + methylmalonate(2-)  (intracellular)
   Genes: aldhT [M164_2247]

12. 3-Hydroxy-2-methylpropanoate:NAD+ oxidoreductase, EC 1.1.1.31, 1.1.1.35
   3-hydroxy-2-isobutyrate + NAD(+) <-> H(+) + NADH(2-) + (S)-methylmalonate semialdehyde  (intracellular)
   Genes: M164_RS02375 [M164_0486] or M164_RS06080 [M164_1234] or MetaCyc_GI01_1262_MONOMER

13. 3-methyl-2-oxobutanoate:ferredoxin oxidoreductase (decarboxylating;CoA-2-methylpropanoylating), EC 1.2.7.7
   H(+) + CO(2) + reduced ferredoxin + isobutyryl-CoA <-> CoA + oxidized ferredoxin + 3-methyl-2-oxobutanoate  (intracellular)
   Genes: MetaCyc_GI01_402_MONOMER or MetaCyc_GI01_2638_MONOMER

14. L-Valine:2-oxoglutarate aminotransferase, EC 2.6.1.42, 2.6.1.6
   3-methyl-2-oxobutanoate + L-glutamate <-> L-valine zwitterion + 2-oxoglutarate  (intracellular)

15. L-Leucine:2-oxoglutarate aminotransferase, EC 2.6.1.42, 2.6.1.6, 2.6.1.67
   4-methyl-2-oxopentanoate + L-glutamate <-> L-leucine zwitterion + 2-oxoglutarate  (intracellular)

16. L-Isoleucine:2-oxoglutarate aminotransferase, EC 2.6.1.42, 2.6.1.67
   2-oxoglutarate + L-isoleucine zwitterion <-> (S)-3-methyl-2-oxovalerate + L-glutamate  (intracellular)

Subsystem: Valine, leucine and isoleucine degradation